AGORA 1.03 Bacillus sonorensis L12: Fructose and mannose metabolism
Organism: Bacillus sonorensis L12
15 reactions and 22 genes.

1. Fucokinase (FK), EC 2.7.1.52
   ATP + L-fucose => ADP + L-Fucose 1-phosphate + H+  (cytosol)
   Genes: g.31657.CDS.2413 or g.31657.CDS.3588

2. mannitol-1-phosphate 5-dehydrogenase (M1PD), EC 1.1.1.17
   D-Mannitol 1-phosphate + NAD+ <=> D-Fructose 6-phosphate + H+ + NADH  (cytosol)
   Genes: g.31657.CDS.3199 or g.31657.CDS.3199

3. Mannose-6-Phosphate Isomerase (MAN6PI), EC 5.3.1.8
   D-Mannose 6-phosphate <=> D-Fructose 6-phosphate  (cytosol)
   Genes: g.31657.CDS.2935 or g.31657.CDS.1486

4. sorbitol-6-phosphate dehydrogenase (SBTPD), EC 1.1.1.140
   NAD+ + D-Sorbitol 6-phosphate <=> D-Fructose 6-phosphate + H+ + NADH  (cytosol)
   Genes: g.31657.CDS.3291 or g.31657.CDS.3291

5. UTP:D-Fructose-6-Phosphate 1-Phosphotransferase (r0191)
   D-Fructose 6-phosphate + UTP => D-Fructose 1,6-bisphosphate + H+ + UDP  (cytosol)
   Genes: g.31657.CDS.4821 or g.31657.CDS.4702

6. Phosphomannomutase (PMANM), EC 5.4.2.8
   D-Mannose 1-phosphate <=> D-Mannose 6-phosphate  (cytosol)
   Genes: g.31657.CDS.815

7. L-rhamnose isomerase (RMI), EC 5.3.1.14
   L-Rhamnose <=> L-Rhamnulose  (cytosol)
   Genes: (g.31657.CDS.3884 or g.31657.CDS.1061) or (g.31657.CDS.3884 or g.31657.CDS.1061)

8. rhamnulokinase (RMK), EC 2.7.1.5
   ATP + L-Rhamnulose => ADP + H+ + L-Rhamnulose 1-phosphate  (cytosol)
   Genes: g.31657.CDS.1700 or g.31657.CDS.2965

9. Rhamnulose-1-phosphate aldolase (RMPA), EC 4.1.2.19
   L-Rhamnulose 1-phosphate <=> Dihydroxyacetone phosphate + (S)-lactaldehyde  (cytosol)
   Genes: g.31657.CDS.1318

10. D-Fructose 1-Phosphate D-Glyceraldehyde-3-Phosphate-Lyase (FBA2), EC 4.1.2.13
   D-Fructose 1-phosphate <=> Dihydroxyacetone phosphate + D-Glyceraldehyde  (cytosol)
   Genes: g.31657.CDS.3163

11. Triokinase (TRIOK), EC 2.7.1.28
   ATP + D-Glyceraldehyde => ADP + Glyceraldehyde 3-phosphate + H+  (cytosol)
   Genes: g.31657.CDS.4204

12. D-Sorbitol Dehydrogenase (D-Fructose Producing) (SBTD_D2), EC 1.1.1.14, 1.1.1.15
   NAD+ + D-glucitol => D-Fructose + H+ + NADH  (cytosol)
   Genes: g.31657.CDS.2910

13. Hexokinase (D-Fructose:ATP) (HEX7), EC 2.7.1.1, 2.7.1.4
   ATP + D-Fructose => ADP + D-Fructose 6-phosphate + H+  (cytosol)
   Genes: g.31657.CDS.4605 or g.31657.CDS.3276

14. Ketohexokinase (KHK), EC 2.7.1.3
   ATP + D-Fructose => ADP + D-Fructose 1-phosphate + H+  (cytosol)
   Genes: g.31657.CDS.810

15. xylose isomerase (XYLI2), EC 5.3.1.5
   D-glucose <=> D-Fructose  (cytosol)
   Genes: g.31657.CDS.3351 or g.31657.CDS.3832

Genes: g.31657.CDS.3163, g.31657.CDS.2413, g.31657.CDS.3588, g.31657.CDS.4605, g.31657.CDS.3276, g.31657.CDS.810, g.31657.CDS.3199, g.31657.CDS.2935, g.31657.CDS.1486, g.31657.CDS.815, g.31657.CDS.3884, g.31657.CDS.1061, g.31657.CDS.1700, g.31657.CDS.2965, g.31657.CDS.1318, g.31657.CDS.2910, g.31657.CDS.3291, g.31657.CDS.4204, g.31657.CDS.3351, g.31657.CDS.3832, g.31657.CDS.4821, g.31657.CDS.4702